Cardiolipin Biosynthesis CL(18:2(9Z,12Z)/14:0/18:2(9Z,12Z)/18:0) (SMP0216699)

Organism: Homo sapiens
Category: Metabolite Pathway / Metabolic

Description
Cardiolipin (CL) is an important component of the inner mitochondrial membrane where it constitutes about 20% of the total lipid composition. It is essential for the optimal function of numerous enzymes that are involved in mitochondrial energy metabolism (Wikipedia). Cardiolipin biosynthesis occurs mainly in the mitochondria, but there also exists an alternative synthesis route for CDP-diacylglycerol that takes place in the endoplasmic reticulum. This second route may supplement this pathway. All membrane-localized enzymes are coloured dark green in the image. First, dihydroxyacetone phosphate (or glycerone phosphate) from glycolysis is used by the cytosolic enzyme glycerol-3-phosphate dehydrogenase [NAD(+)] to synthesize sn-glycerol 3-phosphate. Second, the mitochondrial outer membrane enzyme glycerol-3-phosphate acyltransferase esterifies an acyl-group to the sn-1 position of sn-glycerol 3-phosphate to form 1-acyl-sn-glycerol 3-phosphate (lysophosphatidic acid or LPA). Third, the enzyme 1-acyl-sn-glycerol-3-phosphate acyltransferase converts LPA into phosphatidic acid (PA or 1,2-diacyl-sn-glycerol 3-phosphate) by esterifying an acyl-group to the sn-2 position of the glycerol backbone. PA is then transferred to the inner mitochondrial membrane to continue cardiolipin synthesis. Fourth, magnesium-dependent phosphatidate cytidylyltransferase catalyzes the conversion of PA into CDP-diacylglycerol. Fifth, CDP-diacylglycerol--glycerol-3-phosphate 3-phosphatidyltransferase synthesizes phosphatidylglycerophosphate (PGP). Sixth, phosphatidylglycerophosphatase and protein-tyrosine phosphatase dephosphorylates PGP to form phosphatidylglycerol (PG). Last, cardiolipin synthase catalyzes the synthesis of cardiolipin by transferring a phosphatidyl group from a second CDP-diacylglycerol to PG. It requires a divalent metal cation cofactor.

References
PMID 16678169, PMID 21173190, PMID 22409430, PMID 16460752, PMID 24549054, PMID 7772607, PMID 14702039, PMID 17974005